Aliivibrio_sp_S50_bc45_testmultiplegenomes (TheMEMOLab/SalmonMicrobialGenomeAtlas_SMGA): Glycerophospholipid metabolism (part 1 of 2)
Organism: an organism or community that the file does not name
152 reactions and 28 genes.

1. diacylglycerol kinase (n-C12:0)
   1,2-Diacyl-sn-glycerol (didodecanoyl, n-C12:0) + ATP => ADP + H+ + 1,2-didodecanoyl-sn-glycerol 3-phosphate  (cytosol)
   Genes: Aliivibrio_sp._S50_bc45__testmultiplegenomes.RAST.CDS.104

2. CDP-diacylglycerol synthetase (n-C12:0), EC 2.7.7.41
   CTP + H+ + 1,2-didodecanoyl-sn-glycerol 3-phosphate => CDP-1,2-didodecanoylglycerol + Diphosphate  (cytosol)
   Genes: Aliivibrio_sp._S50_bc45__testmultiplegenomes.RAST.CDS.2678

3. Phosphatidylglycerol synthase (n-C12:0), EC 2.7.8.5
   CDP-1,2-didodecanoylglycerol + Glycerol 3-phosphate => CMP + H+ + Phosphatidylglycerophosphate (didodecanoyl, n-C12:0)  (cytosol)
   Genes: Aliivibrio_sp._S50_bc45__testmultiplegenomes.RAST.CDS.2328

4. phosphatidylglycerol phosphate phosphatase (n-C14:0), EC 3.1.3.27
   H2O + Phosphatidylglycerophosphate (didodecanoyl, n-C12:0) => Phosphatidylglycerol (didodecanoyl, n-C12:0) + phosphate  (cytosol)
   Genes: Aliivibrio_sp._S50_bc45__testmultiplegenomes.RAST.CDS.1249 or Aliivibrio_sp._S50_bc45__testmultiplegenomes.RAST.CDS.2193

5. Phosphatidylserine syntase (n-C12:0), EC 2.7.8.8
   CDP-1,2-didodecanoylglycerol + L-serine => CMP + H+ + phosphatidylserine (didodecanoyl, n-C12:0)  (cytosol)
   Genes: Aliivibrio_sp._S50_bc45__testmultiplegenomes.RAST.CDS.392

6. Phosphatidylserine decarboxylase (n-C12:0), EC 4.1.1.65
   H+ + phosphatidylserine (didodecanoyl, n-C12:0) => CO2 + phosphatidylethanolamine (didodecanoyl, n-C12:0)  (cytosol)
   Genes: Aliivibrio_sp._S50_bc45__testmultiplegenomes.RAST.CDS.290

7. diacylglycerol kinase (n-C14:0)
   1,2-Diacyl-sn-glycerol (ditetradecanoyl, n-C14:0) + ATP => ADP + H+ + 1,2-ditetradecanoyl-sn-glycerol 3-phosphate  (cytosol)
   Genes: Aliivibrio_sp._S50_bc45__testmultiplegenomes.RAST.CDS.104

8. CDP-diacylglycerol synthetase (n-C14:0), EC 2.7.7.41
   CTP + H+ + 1,2-ditetradecanoyl-sn-glycerol 3-phosphate => CDP-1,2-ditetradecanoylglycerol + Diphosphate  (cytosol)
   Genes: Aliivibrio_sp._S50_bc45__testmultiplegenomes.RAST.CDS.2678

9. Phosphatidylglycerol synthase (n-C14:0)
   CDP-1,2-ditetradecanoylglycerol + Glycerol 3-phosphate => CMP + H+ + Phosphatidylglycerophosphate (ditetradecanoyl, n-C14:0)  (cytosol)
   Genes: Aliivibrio_sp._S50_bc45__testmultiplegenomes.RAST.CDS.2328

10. phosphatidylglycerol phosphate phosphatase (n-C14:0)
   H2O + Phosphatidylglycerophosphate (ditetradecanoyl, n-C14:0) => Phosphatidylglycerol (ditetradecanoyl, n-C14:0) + phosphate  (cytosol)
   Genes: Aliivibrio_sp._S50_bc45__testmultiplegenomes.RAST.CDS.1249 or Aliivibrio_sp._S50_bc45__testmultiplegenomes.RAST.CDS.2193

11. Phosphatidylserine syntase (n-C14:0)
   CDP-1,2-ditetradecanoylglycerol + L-serine => CMP + H+ + phosphatidylserine (ditetradecanoyl, n-C14:0)  (cytosol)
   Genes: Aliivibrio_sp._S50_bc45__testmultiplegenomes.RAST.CDS.392

12. Phosphatidylserine decarboxylase (n-C14:0)
   H+ + phosphatidylserine (ditetradecanoyl, n-C14:0) => CO2 + phosphatidylethanolamine (ditetradecanoyl, n-C14:0)  (cytosol)
   Genes: Aliivibrio_sp._S50_bc45__testmultiplegenomes.RAST.CDS.290

13. diacylglycerol kinase (n-C14:1)
   1,2-Diacyl-sn-glycerol (ditetradec-7-enoyl, n-C14:1) + ATP => ADP + H+ + 1,2-ditetradec-7-enoyl-sn-glycerol 3-phosphate  (cytosol)
   Genes: Aliivibrio_sp._S50_bc45__testmultiplegenomes.RAST.CDS.104

14. CDP-diacylglycerol synthetase (n-C14:1), EC 2.7.7.41
   CTP + H+ + 1,2-ditetradec-7-enoyl-sn-glycerol 3-phosphate => CDP-1,2-ditetradec-7-enoylglycerol + Diphosphate  (cytosol)
   Genes: Aliivibrio_sp._S50_bc45__testmultiplegenomes.RAST.CDS.2678

15. Phosphatidylglycerol synthase (n-C14:1)
   CDP-1,2-ditetradec-7-enoylglycerol + Glycerol 3-phosphate => CMP + H+ + Phosphatidylglycerophosphate (ditetradec-7-enoyl, n-C14:1)  (cytosol)
   Genes: Aliivibrio_sp._S50_bc45__testmultiplegenomes.RAST.CDS.2328

16. phosphatidylglycerol phosphate phosphatase (n-C14:1)
   H2O + Phosphatidylglycerophosphate (ditetradec-7-enoyl, n-C14:1) => Phosphatidylglycerol (ditetradec-7-enoyl, n-C14:1) + phosphate  (cytosol)
   Genes: Aliivibrio_sp._S50_bc45__testmultiplegenomes.RAST.CDS.1249 or Aliivibrio_sp._S50_bc45__testmultiplegenomes.RAST.CDS.2193

17. Phosphatidylserine syntase (n-C14:1)
   CDP-1,2-ditetradec-7-enoylglycerol + L-serine => CMP + H+ + phosphatidylserine (ditetradec-7-enoyl, n-C14:1)  (cytosol)
   Genes: Aliivibrio_sp._S50_bc45__testmultiplegenomes.RAST.CDS.392

18. Phosphatidylserine decarboxylase (n-C14:1)
   H+ + phosphatidylserine (ditetradec-7-enoyl, n-C14:1) => CO2 + phosphatidylethanolamine (ditetradec-7-enoyl, n-C14:1)  (cytosol)
   Genes: Aliivibrio_sp._S50_bc45__testmultiplegenomes.RAST.CDS.290

19. diacylglycerol kinase (n-C16:0), EC 2.7.1.107
   1,2-Diacyl-sn-glycerol (dihexadecanoyl, n-C16:0) + ATP => ADP + H+ + 1,2-dihexadecanoyl-sn-glycerol 3-phosphate  (cytosol)
   Genes: Aliivibrio_sp._S50_bc45__testmultiplegenomes.RAST.CDS.104

20. CDP-diacylglycerol synthetase (n-C16:0), EC 2.7.7.41
   CTP + H+ + 1,2-dihexadecanoyl-sn-glycerol 3-phosphate => CDP-1,2-dihexadecanoylglycerol + Diphosphate  (cytosol)
   Genes: Aliivibrio_sp._S50_bc45__testmultiplegenomes.RAST.CDS.2678

21. Phosphatidylglycerol synthase (n-C16:0), EC 2.7.8.5
   CDP-1,2-dihexadecanoylglycerol + Glycerol 3-phosphate => CMP + H+ + Phosphatidylglycerophosphate (dihexadecanoyl, n-C16:0)  (cytosol)
   Genes: Aliivibrio_sp._S50_bc45__testmultiplegenomes.RAST.CDS.2328

22. phosphatidylglycerol phosphate phosphatase (n-C16:0), EC 3.1.3.27
   H2O + Phosphatidylglycerophosphate (dihexadecanoyl, n-C16:0) => Phosphatidylglycerol (dihexadecanoyl, n-C16:0) + phosphate  (cytosol)
   Genes: Aliivibrio_sp._S50_bc45__testmultiplegenomes.RAST.CDS.1249 or Aliivibrio_sp._S50_bc45__testmultiplegenomes.RAST.CDS.2193

23. Phosphatidylserine syntase (n-C16:0), EC 2.7.8.8
   CDP-1,2-dihexadecanoylglycerol + L-serine => CMP + H+ + phosphatidylserine (dihexadecanoyl, n-C16:0)  (cytosol)
   Genes: Aliivibrio_sp._S50_bc45__testmultiplegenomes.RAST.CDS.392

24. Phosphatidylserine decarboxylase (n-C16:0), EC 4.1.1.65
   H+ + phosphatidylserine (dihexadecanoyl, n-C16:0) => CO2 + phosphatidylethanolamine (dihexadecanoyl, n-C16:0)  (cytosol)
   Genes: Aliivibrio_sp._S50_bc45__testmultiplegenomes.RAST.CDS.290

25. diacylglycerol kinase (n-C16:1)
   1,2-Diacyl-sn-glycerol (dihexadec-9-enoyl, n-C16:1) + ATP => ADP + H+ + 1,2-dihexadec-9-enoyl-sn-glycerol 3-phosphate  (cytosol)
   Genes: Aliivibrio_sp._S50_bc45__testmultiplegenomes.RAST.CDS.104

26. CDP-diacylglycerol synthetase (n-C16:1), EC 2.7.7.41
   CTP + H+ + 1,2-dihexadec-9-enoyl-sn-glycerol 3-phosphate => CDP-1,2-dihexadec-9-enoylglycerol + Diphosphate  (cytosol)
   Genes: Aliivibrio_sp._S50_bc45__testmultiplegenomes.RAST.CDS.2678

27. Phosphatidylglycerol synthase (n-C16:1), EC 2.7.8.5
   CDP-1,2-dihexadec-9-enoylglycerol + Glycerol 3-phosphate => CMP + H+ + Phosphatidylglycerophosphate (dihexadec-9-enoyl, n-C16:1)  (cytosol)
   Genes: Aliivibrio_sp._S50_bc45__testmultiplegenomes.RAST.CDS.2328

28. phosphatidylglycerol phosphate phosphatase (n-C16:1), EC 3.1.3.27
   H2O + Phosphatidylglycerophosphate (dihexadec-9-enoyl, n-C16:1) => Phosphatidylglycerol (dihexadec-9-enoyl, n-C16:1) + phosphate  (cytosol)
   Genes: Aliivibrio_sp._S50_bc45__testmultiplegenomes.RAST.CDS.1249 or Aliivibrio_sp._S50_bc45__testmultiplegenomes.RAST.CDS.2193

29. Phosphatidylserine syntase (n-C16:1), EC 2.7.8.8
   CDP-1,2-dihexadec-9-enoylglycerol + L-serine => CMP + H+ + phosphatidylserine (dihexadec-9-enoyl, n-C16:1)  (cytosol)
   Genes: Aliivibrio_sp._S50_bc45__testmultiplegenomes.RAST.CDS.392

30. Phosphatidylserine decarboxylase (n-C16:1), EC 4.1.1.65
   H+ + phosphatidylserine (dihexadec-9-enoyl, n-C16:1) => CO2 + phosphatidylethanolamine (dihexadec-9enoyl, n-C16:1)  (cytosol)
   Genes: Aliivibrio_sp._S50_bc45__testmultiplegenomes.RAST.CDS.290

31. diacylglycerol kinase (n-C18:0)
   1,2-Diacyl-sn-glycerol (dioctadecanoyl, n-C18:0) + ATP => ADP + H+ + 1,2-dioctadecanoyl-sn-glycerol 3-phosphate  (cytosol)
   Genes: Aliivibrio_sp._S50_bc45__testmultiplegenomes.RAST.CDS.104

32. CDP-diacylglycerol synthetase (n-C18:0), EC 2.7.7.41
   CTP + H+ + 1,2-dioctadecanoyl-sn-glycerol 3-phosphate => CDP-1,2-dioctadecanoylglycerol + Diphosphate  (cytosol)
   Genes: Aliivibrio_sp._S50_bc45__testmultiplegenomes.RAST.CDS.2678

33. Phosphatidylglycerol synthase (n-C18:0), EC 2.7.8.5
   CDP-1,2-dioctadecanoylglycerol + Glycerol 3-phosphate => CMP + H+ + Phosphatidylglycerophosphate (dioctadecanoyl, n-C18:0)  (cytosol)
   Genes: Aliivibrio_sp._S50_bc45__testmultiplegenomes.RAST.CDS.2328

34. phosphatidylglycerol phosphate phosphatase (n-C18:0), EC 3.1.3.27
   H2O + Phosphatidylglycerophosphate (dioctadecanoyl, n-C18:0) => Phosphatidylglycerol (dioctadecanoyl, n-C18:0) + phosphate  (cytosol)
   Genes: Aliivibrio_sp._S50_bc45__testmultiplegenomes.RAST.CDS.1249 or Aliivibrio_sp._S50_bc45__testmultiplegenomes.RAST.CDS.2193

35. stearoyl-cardiolipin synthase
   2 Phosphatidylglycerol (dioctadecanoyl, n-C18:0) <=> cardiolipin (tetraoctadecanoyl, n-C18:0) + Glycerol  (cytosol)

36. Glycerol Kinase, EC 2.7.1.30
   ATP + Glycerol => ADP + Glycerol 3-phosphate + H+  (cytosol)
   Genes: Aliivibrio_sp._S50_bc45__testmultiplegenomes.RAST.CDS.3986

37. glycerol-3-phosphate acyltransferase (C12:0), EC 2.3.1.15
   Dodecanoyl-ACP (n-C12:0ACP) + Glycerol 3-phosphate => 1-acyl-sn-glycerol 3-phosphate(2-) + acyl carrier protein  (cytosol)
   Genes: Aliivibrio_sp._S50_bc45__testmultiplegenomes.RAST.CDS.404 or (Aliivibrio_sp._S50_bc45__testmultiplegenomes.RAST.CDS.2443 or Aliivibrio_sp._S50_bc45__testmultiplegenomes.RAST.CDS.1390 or Aliivibrio_sp._S50_bc45__testmultiplegenomes.RAST.CDS.1389)

38. Lysophospholipase L1 (2-acylglycerophosphotidate, n-C12:0)
   1-acyl-sn-glycerol 3-phosphate(2-) + H2O => laurate + Glycerol 3-phosphate + H+  (cytosol)
   Genes: (Aliivibrio_sp._S50_bc45__testmultiplegenomes.RAST.CDS.3723 or Aliivibrio_sp._S50_bc45__testmultiplegenomes.RAST.CDS.3683) or (Aliivibrio_sp._S50_bc45__testmultiplegenomes.RAST.CDS.1624 or Aliivibrio_sp._S50_bc45__testmultiplegenomes.RAST.CDS.441)

39. glycerol-3-phosphate acyltransferase (C14:0), EC 2.3.1.15
   Glycerol 3-phosphate + Myristoyl-ACP (n-C14:0ACP) => 1-tetradecanoyl-sn-glycerol 3-phosphate + acyl carrier protein  (cytosol)
   Genes: Aliivibrio_sp._S50_bc45__testmultiplegenomes.RAST.CDS.404

40. 1-tetradecanoyl-sn-glycerol 3-phosphate O-acyltransferase (n-C14:0), EC 2.3.1.51
   1-tetradecanoyl-sn-glycerol 3-phosphate + Myristoyl-ACP (n-C14:0ACP) => acyl carrier protein + 1,2-ditetradecanoyl-sn-glycerol 3-phosphate  (cytosol)
   Genes: Aliivibrio_sp._S50_bc45__testmultiplegenomes.RAST.CDS.123

41. hexadecanoyl-ACP[acyl-carrier-protein] transferase
   CoA + Palmitoyl-ACP (n-C16:0ACP) <=> acyl carrier protein + Palmitoyl-CoA (n-C16:0CoA)  (cytosol)
   Genes: Aliivibrio_sp._S50_bc45__testmultiplegenomes.RAST.CDS.2445

42. stearyl-ACP[acyl-carrier-protein] transferase
   CoA + Octadecanoyl-ACP (n-C18:0ACP) <=> acyl carrier protein + Stearoyl-CoA (n-C18:0CoA)  (cytosol)
   Genes: Aliivibrio_sp._S50_bc45__testmultiplegenomes.RAST.CDS.2445

43. tetradecanoyl-ACP[acyl-carrier-protein] transferase
   CoA + Myristoyl-ACP (n-C14:0ACP) <=> acyl carrier protein + Tetradecanoyl-CoA (n-C14:0CoA)  (cytosol)
   Genes: Aliivibrio_sp._S50_bc45__testmultiplegenomes.RAST.CDS.2445

44. Lysophospholipase L1 (2-acylglycerophosphotidate, n-C14:0)
   1-tetradecanoyl-sn-glycerol 3-phosphate + H2O => Glycerol 3-phosphate + H+ + tetradecanoate (n-C14:0)  (cytosol)
   Genes: (Aliivibrio_sp._S50_bc45__testmultiplegenomes.RAST.CDS.3723 or Aliivibrio_sp._S50_bc45__testmultiplegenomes.RAST.CDS.3683) or (Aliivibrio_sp._S50_bc45__testmultiplegenomes.RAST.CDS.441 or Aliivibrio_sp._S50_bc45__testmultiplegenomes.RAST.CDS.1624)

45. glycerol-3-phosphate acyltransferase (C14:1), EC 2.3.1.15
   Glycerol 3-phosphate + cis-tetradec-7-enoyl-[acyl-carrier protein] (n-C14:1) => 1-tetradec-7-enoyl-sn-glycerol 3-phosphate + acyl carrier protein  (cytosol)
   Genes: Aliivibrio_sp._S50_bc45__testmultiplegenomes.RAST.CDS.404 or (Aliivibrio_sp._S50_bc45__testmultiplegenomes.RAST.CDS.1389 or Aliivibrio_sp._S50_bc45__testmultiplegenomes.RAST.CDS.1390 or Aliivibrio_sp._S50_bc45__testmultiplegenomes.RAST.CDS.2443)

46. Lysophospholipase L1 (2-acylglycerophosphotidate, n-C14:1)
   1-tetradec-7-enoyl-sn-glycerol 3-phosphate + H2O => Glycerol 3-phosphate + H+ + tetradecenoate (n-C14:1)  (cytosol)
   Genes: (Aliivibrio_sp._S50_bc45__testmultiplegenomes.RAST.CDS.3683 or Aliivibrio_sp._S50_bc45__testmultiplegenomes.RAST.CDS.3723) or (Aliivibrio_sp._S50_bc45__testmultiplegenomes.RAST.CDS.441 or Aliivibrio_sp._S50_bc45__testmultiplegenomes.RAST.CDS.1624)

47. glycerol-3-phosphate acyltransferase (C16:0), EC 2.3.1.15
   Glycerol 3-phosphate + Palmitoyl-ACP (n-C16:0ACP) => 1-hexadecanoyl-sn-glycerol 3-phosphate + acyl carrier protein  (cytosol)
   Genes: Aliivibrio_sp._S50_bc45__testmultiplegenomes.RAST.CDS.404 or (Aliivibrio_sp._S50_bc45__testmultiplegenomes.RAST.CDS.1390 or Aliivibrio_sp._S50_bc45__testmultiplegenomes.RAST.CDS.2443 or Aliivibrio_sp._S50_bc45__testmultiplegenomes.RAST.CDS.1389)

48. Lysophospholipase L1 (2-acylglycerophosphotidate, n-C16:0)
   1-hexadecanoyl-sn-glycerol 3-phosphate + H2O => Glycerol 3-phosphate + H+ + Hexadecanoate (n-C16:0)  (cytosol)
   Genes: (Aliivibrio_sp._S50_bc45__testmultiplegenomes.RAST.CDS.3683 or Aliivibrio_sp._S50_bc45__testmultiplegenomes.RAST.CDS.3723) or (Aliivibrio_sp._S50_bc45__testmultiplegenomes.RAST.CDS.1624 or Aliivibrio_sp._S50_bc45__testmultiplegenomes.RAST.CDS.441)

49. glycerol-3-phosphate acyltransferase (C16:1), EC 2.3.1.15
   Glycerol 3-phosphate + cis-hexadec-9-enoyl-[acyl-carrier protein] (n-C16:1) => 1-hexadec-9-enoyl-sn-glycerol 3-phosphate + acyl carrier protein  (cytosol)
   Genes: Aliivibrio_sp._S50_bc45__testmultiplegenomes.RAST.CDS.404

50. Lysophospholipase L1 (2-acylglycerophosphotidate, n-C16:1)
   1-hexadec-9-enoyl-sn-glycerol 3-phosphate + H2O => Glycerol 3-phosphate + H+ + Hexadecenoate (n-C16:1)  (cytosol)
   Genes: (Aliivibrio_sp._S50_bc45__testmultiplegenomes.RAST.CDS.3723 or Aliivibrio_sp._S50_bc45__testmultiplegenomes.RAST.CDS.3683) or (Aliivibrio_sp._S50_bc45__testmultiplegenomes.RAST.CDS.1624 or Aliivibrio_sp._S50_bc45__testmultiplegenomes.RAST.CDS.441)

51. glycerol-3-phosphate acyltransferase (C18:0), EC 2.3.1.15
   Glycerol 3-phosphate + Octadecanoyl-ACP (n-C18:0ACP) => 1-octadecanoyl-sn-glycerol 3-phosphate + acyl carrier protein  (cytosol)
   Genes: Aliivibrio_sp._S50_bc45__testmultiplegenomes.RAST.CDS.404

52. 1-octadecanoyl-sn-glycerol 3-phosphate O-acyltransferase (n-C18:0), EC 2.3.1.51
   1-octadecanoyl-sn-glycerol 3-phosphate + Octadecanoyl-ACP (n-C18:0ACP) => acyl carrier protein + 1,2-dioctadecanoyl-sn-glycerol 3-phosphate  (cytosol)

53. Phospholipase A1 (phosphatidate, n-C18:0)
   H2O + 1,2-dioctadecanoyl-sn-glycerol 3-phosphate => 2-octadecanoyl-sn-glycerol 3-phosphate + octadecanoate (n-C18:0)  (cytosol)
   Genes: Aliivibrio_sp._S50_bc45__testmultiplegenomes.RAST.CDS.2206

54. Lysophospholipase L2 (2-acylglycerophosphotidate, n-C18:0), EC 3.1.1.5
   2-octadecanoyl-sn-glycerol 3-phosphate + H2O => Glycerol 3-phosphate + 2 H+ + octadecanoate (n-C18:0)  (cytosol)
   Genes: (Aliivibrio_sp._S50_bc45__testmultiplegenomes.RAST.CDS.3683 or Aliivibrio_sp._S50_bc45__testmultiplegenomes.RAST.CDS.3723) or (Aliivibrio_sp._S50_bc45__testmultiplegenomes.RAST.CDS.1624 or Aliivibrio_sp._S50_bc45__testmultiplegenomes.RAST.CDS.441)

55. glycerol-3-phosphate acyltransferase (C18:1), EC 2.3.1.15
   Glycerol 3-phosphate + cis-octadec-11-enoyl-[acyl-carrier protein] (n-C18:1) => 1-octadec-11-enoyl-sn-glycerol 3-phosphate + acyl carrier protein  (cytosol)
   Genes: Aliivibrio_sp._S50_bc45__testmultiplegenomes.RAST.CDS.404

56. 1-octadec-7-enoyl-sn-glycerol 3-phosphate O-acyltransferase (n-C18:1), EC 2.3.1.51
   1-octadec-11-enoyl-sn-glycerol 3-phosphate + cis-octadec-11-enoyl-[acyl-carrier protein] (n-C18:1) => acyl carrier protein + 1,2-dioctadec-11-enoyl-sn-glycerol 3-phosphate  (cytosol)
   Genes: Aliivibrio_sp._S50_bc45__testmultiplegenomes.RAST.CDS.123

57. CDP-diacylglycerol synthetase (n-C18:1), EC 2.7.7.41
   CTP + H+ + 1,2-dioctadec-11-enoyl-sn-glycerol 3-phosphate => CDP-1,2-dioctadec-11-enoylglycerol + Diphosphate  (cytosol)
   Genes: Aliivibrio_sp._S50_bc45__testmultiplegenomes.RAST.CDS.2678

58. Phosphatidylglycerol synthase (n-C18:1), EC 2.7.8.5
   CDP-1,2-dioctadec-11-enoylglycerol + Glycerol 3-phosphate => CMP + H+ + Phosphatidylglycerophosphate (dioctadec-11-enoyl, n-C18:1)  (cytosol)
   Genes: Aliivibrio_sp._S50_bc45__testmultiplegenomes.RAST.CDS.2328

59. phosphatidylglycerol phosphate phosphatase (n-C18:1), EC 3.1.3.27
   H2O + Phosphatidylglycerophosphate (dioctadec-11-enoyl, n-C18:1) => Phosphatidylglycerol (dioctadec-11-enoyl, n-C18:1) + phosphate  (cytosol)
   Genes: Aliivibrio_sp._S50_bc45__testmultiplegenomes.RAST.CDS.1249 or Aliivibrio_sp._S50_bc45__testmultiplegenomes.RAST.CDS.2193

60. Phosphatidylserine syntase (n-C18:1), EC 2.7.8.8
   CDP-1,2-dioctadec-11-enoylglycerol + L-serine => CMP + H+ + phosphatidylserine (dioctadec-11-enoyl, n-C18:1)  (cytosol)
   Genes: Aliivibrio_sp._S50_bc45__testmultiplegenomes.RAST.CDS.392

61. Phosphatidylserine decarboxylase (n-C18:1), EC 4.1.1.65
   H+ + phosphatidylserine (dioctadec-11-enoyl, n-C18:1) => CO2 + phosphatidylethanolamine (dioctadec-11-enoyl, n-C18:1)  (cytosol)
   Genes: Aliivibrio_sp._S50_bc45__testmultiplegenomes.RAST.CDS.290

62. Lysophospholipase L1 (2-acylglycerophosphotidate, n-C18:1)
   1-octadec-11-enoyl-sn-glycerol 3-phosphate + H2O => Glycerol 3-phosphate + H+ + octadecenoate (n-C18:1)  (cytosol)
   Genes: (Aliivibrio_sp._S50_bc45__testmultiplegenomes.RAST.CDS.3723 or Aliivibrio_sp._S50_bc45__testmultiplegenomes.RAST.CDS.3683) or (Aliivibrio_sp._S50_bc45__testmultiplegenomes.RAST.CDS.1624 or Aliivibrio_sp._S50_bc45__testmultiplegenomes.RAST.CDS.441)

63. anteisopentadecanoyl-glycerol-3-phosphate O-acyltransferase
   fa4coa,Anteiso-C15:0 CoA Anteisopentadecanoyl-CoA + Glycerol 3-phosphate + H+ => 1-anteisopentadecanoyl-sn-glycerol 3-phosphate (12-methyl-tetradecanoyl, anteiso-C15) + CoA  (cytosol)
   Genes: Aliivibrio_sp._S50_bc45__testmultiplegenomes.RAST.CDS.404

64. anteisoheptadecanoyl-glycerol-3-phosphate O-acyltransferase
   fa12coa,Anteiso-C17:0 CoA Anteisoheptadecanoyl-CoA + Glycerol 3-phosphate => 1-anteisoheptadecanoyl-sn-glycerol 3-phosphate (14-methyl-hexadecanoyl, anteiso-C17) + CoA  (cytosol)
   Genes: Aliivibrio_sp._S50_bc45__testmultiplegenomes.RAST.CDS.404

65. isotetradecanoyl-glycerol-3-phosphate O-acyltransferase
   Glycerol 3-phosphate + H+ + fa1coa,Iso-C14:0 CoA Isotetradecanoyl-CoA => 1-isotetradecanoyl-sn-glycerol 3-phosphate (12-methyl-tridecanoyl, iso-C14) + CoA  (cytosol)
   Genes: Aliivibrio_sp._S50_bc45__testmultiplegenomes.RAST.CDS.404

66. isopentadecanoyl-glycerol-3-phosphate O-acyltransferase
   Glycerol 3-phosphate + H+ + fa3coa,Iso-C15:0 CoA Isopentadecanoyl-CoA => 1-isopentadecanoyl-sn-glycerol 3-phosphate (13-methyl-tetradecanoyl, iso-C15) + CoA  (cytosol)
   Genes: Aliivibrio_sp._S50_bc45__testmultiplegenomes.RAST.CDS.404

67. isohexadecanoyl-glycerol-3-phosphate O-acyltransferase
   Glycerol 3-phosphate + H+ + fa6coa,Iso-C16:0 CoA Isohexadecanoyl-CoA => 1-isohexadecanoyl-sn-glycerol 3-phosphate (14-methyl-pentadecanoyl, iso-C16) + CoA  (cytosol)
   Genes: Aliivibrio_sp._S50_bc45__testmultiplegenomes.RAST.CDS.404

68. isoheptadecanoyl-glycerol-3-phosphate O-acyltransferase
   Glycerol 3-phosphate + fa11coa, Iso-C17:0 CoA Isoheptadecanoyl-CoA => 1-isoheptadecanoyl-sn-glycerol 3-phosphate (15-methyl-hexadecanoyl, iso-C17) + CoA  (cytosol)
   Genes: Aliivibrio_sp._S50_bc45__testmultiplegenomes.RAST.CDS.404

69. Glycerol-3-Phosphate Dehydrogenase (NAD), EC 1.1.1.8, 1.1.1.94
   Glycerol 3-phosphate + NAD+ <=> Dihydroxyacetone phosphate + H+ + NADH  (cytosol)
   Genes: Aliivibrio_sp._S50_bc45__testmultiplegenomes.RAST.CDS.306

70. Alkaline Phosphatase, EC 3.1.3, 3.1.3.1, 3.1.3.2
   Dihydroxyacetone phosphate + H2O => glycerone + phosphate  (cytosol)
   Genes: Aliivibrio_sp._S50_bc45__testmultiplegenomes.RAST.CDS.2038 or Aliivibrio_sp._S50_bc45__testmultiplegenomes.RAST.CDS.1643

71. glycerol-3-phosphate dehydrogenase (NADP), EC 1.1.1.94
   Glycerol 3-phosphate + NADP+ => Dihydroxyacetone phosphate + H+ + NADPH  (cytosol)
   Genes: Aliivibrio_sp._S50_bc45__testmultiplegenomes.RAST.CDS.306

72. glycerol-3-phosphate dehydrogenase (ubiquinone-8)
   Glycerol 3-phosphate + Ubiquinone-8 => Dihydroxyacetone phosphate + Ubiquinol-8  (cytosol)
   Genes: Aliivibrio_sp._S50_bc45__testmultiplegenomes.RAST.CDS.3988 or Aliivibrio_sp._S50_bc45__testmultiplegenomes.RAST.CDS.3993 or (Aliivibrio_sp._S50_bc45__testmultiplegenomes.RAST.CDS.3994 and Aliivibrio_sp._S50_bc45__testmultiplegenomes.RAST.CDS.3995)

73. glycerol-3-phosphate dehydrogenase (menaquinone-8)
   Glycerol 3-phosphate + Menaquinone 8 => Dihydroxyacetone phosphate + Menaquinol 8  (cytosol)
   Genes: Aliivibrio_sp._S50_bc45__testmultiplegenomes.RAST.CDS.3988 or (Aliivibrio_sp._S50_bc45__testmultiplegenomes.RAST.CDS.3995 and Aliivibrio_sp._S50_bc45__testmultiplegenomes.RAST.CDS.3994)

74. glycerol-3-phosphate dehydrogenase (demethylmenaquinone-8), EC 1.1.99.5
   2-Demethylmenaquinone 8 + Glycerol 3-phosphate => 2-Demethylmenaquinol 8 + Dihydroxyacetone phosphate  (cytosol)
   Genes: Aliivibrio_sp._S50_bc45__testmultiplegenomes.RAST.CDS.3988 or (Aliivibrio_sp._S50_bc45__testmultiplegenomes.RAST.CDS.3994 and Aliivibrio_sp._S50_bc45__testmultiplegenomes.RAST.CDS.3995)

75. glycerol 3 phosphate dehydrogenase FAD irreversible
   FAD + Glycerol 3-phosphate => Dihydroxyacetone phosphate + FADH2  (cytosol)
   Genes: Aliivibrio_sp._S50_bc45__testmultiplegenomes.RAST.CDS.3995 or Aliivibrio_sp._S50_bc45__testmultiplegenomes.RAST.CDS.3994 or Aliivibrio_sp._S50_bc45__testmultiplegenomes.RAST.CDS.3988

76. anteisopentadecanoyl-CDPdiacylglycerolsn-glycerol-3-phosphate 3-phosphatidyltransferase
   CDP-1,2-dianteisopentadecanoylglycerol (12-methyl-tetradecanoyl, anteiso-C15) + Glycerol 3-phosphate => CMP + H+ + Phosphatidylglycerophosphate (12-methyl-tetradecanoyl, anteiso-C15)  (cytosol)
   Genes: Aliivibrio_sp._S50_bc45__testmultiplegenomes.RAST.CDS.2328

77. anteisopentadecanoyl-Phosphatidylglycerophosphate phosphohydrolase
   H2O + Phosphatidylglycerophosphate (12-methyl-tetradecanoyl, anteiso-C15) => Phosphatidylglycerol (12-methyl-tetradecanoyl, anteiso-C15) + phosphate  (cytosol)
   Genes: Aliivibrio_sp._S50_bc45__testmultiplegenomes.RAST.CDS.1249 or Aliivibrio_sp._S50_bc45__testmultiplegenomes.RAST.CDS.2193

78. anteisoheptadecanoyl-CDPdiacylglycerolsn-glycerol-3-phosphate 3-phosphatidyltransferase
   CDP-1,2-dianteisoheptadecanoylglycerol (14-methyl-hexadecanoyl, anteiso-C17) + Glycerol 3-phosphate => CMP + H+ + Phosphatidylglycerophosphate (14-methyl-hexadecanoyl, anteiso-C17)  (cytosol)
   Genes: Aliivibrio_sp._S50_bc45__testmultiplegenomes.RAST.CDS.2328

79. anteisoheptadecanoyl-Phosphatidylglycerophosphate phosphohydrolase
   H2O + Phosphatidylglycerophosphate (14-methyl-hexadecanoyl, anteiso-C17) => Phosphatidylglycerol (14-methyl-hexadecanoyl, anteiso-C17) + phosphate  (cytosol)
   Genes: Aliivibrio_sp._S50_bc45__testmultiplegenomes.RAST.CDS.1249 or Aliivibrio_sp._S50_bc45__testmultiplegenomes.RAST.CDS.2193

80. isotetradecanoyl-CDPdiacylglycerolsn-glycerol-3-phosphate 3-phosphatidyltransferase
   CDP-1,2-diisotetradecanoylglycerol (12-methyl-tridecanoyl, iso-C14) + Glycerol 3-phosphate => CMP + H+ + Phosphatidylglycerophosphate (12-methyltridecanoyl, iso-C14)  (cytosol)
   Genes: Aliivibrio_sp._S50_bc45__testmultiplegenomes.RAST.CDS.2328

81. isotetradecanoyl-Phosphatidylglycerophosphate phosphohydrolase
   H2O + Phosphatidylglycerophosphate (12-methyltridecanoyl, iso-C14) => Phosphatidylglycerol (12-methyltridecanoyl, iso-C14) + phosphate  (cytosol)
   Genes: Aliivibrio_sp._S50_bc45__testmultiplegenomes.RAST.CDS.1249 or Aliivibrio_sp._S50_bc45__testmultiplegenomes.RAST.CDS.2193

82. isopentadecanoyl-CDPdiacylglycerolsn-glycerol-3-phosphate 3-phosphatidyltransferase
   CDP-1,2-diisopentadecanoylglycerol (13-methyl-tetradecanoyl, iso-C15) + Glycerol 3-phosphate => CMP + H+ + Phosphatidylglycerophosphate (13-methyltetradecanoyl, iso-C15)  (cytosol)
   Genes: Aliivibrio_sp._S50_bc45__testmultiplegenomes.RAST.CDS.2328

83. isopentadecanoyl-Phosphatidylglycerophosphate phosphohydrolase
   H2O + Phosphatidylglycerophosphate (13-methyltetradecanoyl, iso-C15) => Phosphatidylglycerol (13-methyltetradecanoyl, iso-C15) + phosphate  (cytosol)
   Genes: Aliivibrio_sp._S50_bc45__testmultiplegenomes.RAST.CDS.1249 or Aliivibrio_sp._S50_bc45__testmultiplegenomes.RAST.CDS.2193

84. isohexadecanoyl-CDPdiacylglycerolsn-glycerol-3-phosphate 3-phosphatidyltransferase
   CDP-1,2-diisohexadecanoylglycerol (14-methyl-pentadecanoyl, iso-C16) + Glycerol 3-phosphate => CMP + H+ + Phosphatidylglycerophosphate (14-methylpentadecanoyl, iso-C16)  (cytosol)
   Genes: Aliivibrio_sp._S50_bc45__testmultiplegenomes.RAST.CDS.2328